De Novo Triacylglycerol Biosynthesis TG(i-21:0/i-20:0/13:0) (SMP0041464, PW042368)

Organism: Homo sapiens
Category: Metabolite Pathway / Metabolic

Summary:
A triglyceride (TG, triacylglycerol, TAG, or triacylglyceride) is an ester derived from glycerol and three fatty acids. Triglycerides are the main constituents of body fat in humans and other animals, as well as vegetable fat. They are also present in the blood to enable the bidirectional transference of adipose fat and blood glucose from the liver, and are a major component of human skin oils. (Wikipedia) De novo biosynthesis of triglycerides is also known as the phosphatidic acid pathway, and it is mainly associated with the liver and adipose tissue. All membrane-localized enzymes are coloured dark green in the image. First, dihydroxyacetone phosphate (or glycerone phosphate) from glycolysis is used by the cytosolic enzyme glycerol-3-phosphate dehydrogenase [NAD(+)] to synthesize sn-glycerol 3-phosphate. Second, the mitochondrial outer membrane enzyme glycerol-3-phosphate acyltransferase esterifies an acyl-group to the sn-1 position of sn-glycerol 3-phosphate to form 1-acyl-sn-glycerol 3-phosphate (lysophosphatidic acid or LPA). The next three steps are localized to the endoplasmic reticulum membrane. The enzyme 1-acyl-sn-glycerol-3-phosphate acyltransferase converts LPA into phosphatidic acid (1,2-diacyl-sn-glycerol 3-phosphate) by esterifying an acyl-group to the sn-2 position of the glycerol backbone. Next, magnesium-dependent phosphatidate phosphatase catalyzes the conversion of phosphatidic acid into diacylglycerol. Last, the enzyme diacylglycerol O-acyltransferase synthesizes triacylglycerol from diacylglycerol and a fatty acyl-CoA.

Proteins:
Glycerol-3-phosphate acyltransferase 1, mitochondrial (GPAM, Q9HCL2); Glycerol-3-phosphate dehydrogenase [NAD(+)], cytoplasmic (GPD1, P21695); 1-acyl-sn-glycerol-3-phosphate acyltransferase alpha (AGPAT1, Q99943); Diacylglycerol O-acyltransferase 1 (DGAT1, O75907); Phosphatidate phosphatase LPIN1 (LPIN1, Q14693)

Metabolites:
Coenzyme A; DG(i-21:0/i-20:0/0:0); Dihydroxyacetone phosphate; Glycerol 3-phosphate; Hydrogen Ion; Isoeicosanoyl-CoA; Isoheneicosanoyl-CoA; LPA(i-21:0/0:0); NAD; NADH; PA(i-21:0/i-20:0); Phosphate; TG(i-21:0/i-20:0/13:0); Tridecanoyl-CoA; Water

Reactions:
1. NADH + Dihydroxyacetone phosphate + Hydrogen Ion => NAD + Glycerol 3-phosphate; catalysed by Glycerol-3-phosphate dehydrogenase [NAD(+)], cytoplasmic (GPD1)
2. Isoheneicosanoyl-CoA + Glycerol 3-phosphate => Coenzyme A + LPA(i-21:0/0:0); catalysed by Glycerol-3-phosphate acyltransferase 1, mitochondrial (GPAM)
3. LPA(i-21:0/0:0) + Isoeicosanoyl-CoA => Coenzyme A + PA(i-21:0/i-20:0); catalysed by 1-acyl-sn-glycerol-3-phosphate acyltransferase alpha (AGPAT1)
4. Water + PA(i-21:0/i-20:0) => DG(i-21:0/i-20:0/0:0) + Phosphate; catalysed by Phosphatidate phosphatase LPIN1 (LPIN1)
5. DG(i-21:0/i-20:0/0:0) + Tridecanoyl-CoA => TG(i-21:0/i-20:0/13:0) + Coenzyme A; catalysed by Diacylglycerol O-acyltransferase 1 (DGAT1)

Linked pathways:
Glycolysis via Dihydroxyacetone phosphate

References:
PMID 18238778, PMID 21873652, PMID 16214399, PMID 8944226, PMID 24549054, PMID 7772607, PMID 14702039, PMID 17974005